SRR9205961.asm1 (Gibbons-Lab/2021_microbiome_course_data): Glycine, serine and threonine metabolism
Organism: an organism or community that the file does not name
7 reactions and 9 genes.
The model file names no subsystems; reactions are grouped by the subsystem or pathway that their identifiers have in BiGG, VMH, KEGG or MetaCyc, so a group may be only a fragment of its pathway.

1. CHOLD3
   Choline + Nicotinamide adenine dinucleotide phosphate → Betaine aldehyde + H+ + Nicotinamide adenine dinucleotide phosphate - reduced  (cytosol)
   Genes: k141_1_87 or k141_61_280

2. Betaine-aldehyde dehydrogenase (BETALDHx), EC 1.2.1.8
   Betaine aldehyde + H2O + Nicotinamide adenine dinucleotide → Glycine betaine + 2 H+ + Nicotinamide adenine dinucleotide - reduced  (cytosol)

3. Glycine-cleavage complex (GCCa), EC 1.4.4.2
   Glycine + H+ + Lipoylprotein S2X → S Aminomethyldihydrolipoylprotein CH6NS2X + CO2  (cytosol)
   Genes: k141_62_342 or (k141_1_208 and k141_62_342) or (k141_62_342 and k141_62_403) or (k141_55_172 and k141_62_342 and k141_62_403)

4. 2-Oxobutanoate dehydrogenase, cytosolic (OBDHc)
   2-Oxobutanoate + Coenzyme A + Nicotinamide adenine dinucleotide → CO2 + Nicotinamide adenine dinucleotide - reduced + Propanoyl-CoA  (cytosol)
   Genes: k141_37_37 or k141_55_172

5. SERDA
   L-Serine → 2-aminoprop-2-enoate + H2O + H+  (cytosol)
   Genes: k141_1_159

6. APDH
   2-aminoprop-2-enoate + H2O + H+ → Ammonium + Pyruvate  (cytosol)

7. Serine racemase (SERR), EC 5.1.1.10, 5.1.1.18
   L-Serine ⇌ D-Serine  (cytosol)
   Genes: k141_59_41

Genes: k141_1_87, k141_61_280, k141_62_342, k141_1_208, k141_62_403, k141_55_172, k141_37_37, k141_1_159, k141_59_41